Model Exported from COBRA Toolbox (emilpaulitz/PCM): MetaCyc:sucrose degradation II (sucrose synthase)
Organism: an organism or community that the file does not name
8 reactions and 3 genes.

1. Phosphoglucomutase, EC 5.4.2.2
   beta-D-glucose 6-phosphate + 0.0395638 prot_G01230 -> Glucose 1-phosphate  (chloroplast)
   Genes: ATTsu_0_5G50800

2. Phosphoglucomutase (reversible), EC 5.4.2.2
   Glucose 1-phosphate + 0.11664 prot_G01230 -> beta-D-glucose 6-phosphate  (chloroplast)
   Genes: ATTsu_0_5G50800

3. alpha-D-glucose 1,6-phosphomutase, EC 5.4.2.2
   2 H+, proton + Glucose 1-phosphate + 0.11664 prot_G01230 -> D-Glucose 6-phosphate  (chloroplast)
   Genes: ATTsu_0_5G50800

4. alpha-D-glucose 1,6-phosphomutase (reversible), EC 5.4.2.2
   D-Glucose 6-phosphate + 0.0395638 prot_G01230 -> 2 H+, proton + Glucose 1-phosphate  (chloroplast)
   Genes: ATTsu_0_5G50800

5. UDPG pyrophosphorylase, EC 2.7.7.9
   Uridine triphosphate + H+, proton + Glucose 1-phosphate + 0.0364965 prot_G00890 -> Diphosphate, Pyrophosphate + UDP-Glucose  (chloroplast)
   Genes: ATTsu_0_3G51610

6. UDPG pyrophosphorylase (reversible), EC 2.7.7.9
   Diphosphate, Pyrophosphate + UDP-Glucose + 0.0364965 prot_G00890 -> Uridine triphosphate + H+, proton + Glucose 1-phosphate  (chloroplast)
   Genes: ATTsu_0_3G51610

7. alpha-D-Glucose 6-phosphate ketol-isomerase, EC 5.3.1.9
   alpha-D-Glucose 6-phosphate + 0.00466817 prot_G01162 -> D-Fructose 6-phosphate  (chloroplast)
   Genes: ATTsu_0_4G31750

8. alpha-D-Glucose 6-phosphate ketol-isomerase (reversible), EC 5.3.1.9
   D-Fructose 6-phosphate + 0.0239154 prot_G01162 -> alpha-D-Glucose 6-phosphate  (chloroplast)
   Genes: ATTsu_0_4G31750